blankName (saezlab/metabo-usecases): Vitamin D metabolism
Organism: an organism or community that the file does not name
34 reactions and 10 genes.

1. calciol,NADPH-hemoprotein reductase:oxygen oxidoreductase (25-hydroxylating) (MAR02117), EC 1.14.13.-
   H+ + NADPH + O2 + vitamin D3 -> calcidiol + H2O + NADP+  (mitochondria)
   Genes: Cyp27a1 or Cyp2e1
   Evidence: PMID 7937829
   Rhea 32903; KEGG R03611

2. MAR02130, EC 1.14.13.-
   23s,25-dihydroxyvitamin D3 + H2O + NADP+ <-> calcidiol + H+ + NADPH + O2  (mitochondria)
   Genes: Coq6 or Cyp2e1 or Cyp4v3
   Evidence: PMID 11012668
   MetaNetX MNXR103505

3. MAR02138, EC 1.14.13.126
   calcidiol + H+ + NADPH + O2 -> (24R)-24,25-dihydroxycalciol + H2O + NADP+  (mitochondria)
   Genes: Cyp24a1
   Evidence: PMID 12466393, 12485911

4. MAR02140, EC 1.14.13.126
   (24R)-24,25-dihydroxycalciol + H+ + NADH + O2 -> calcitetrol + H2O + NAD+  (mitochondria)
   Genes: Cyp24a1

5. MAR02143, EC 1.14.13.-
   calcitetrol + H+ + NADPH + O2 -> 24-oxo-1alpha,25-dihydroxyvitamin D3 + 2 H2O + NADP+  (mitochondria)
   Genes: Coq6 or Cyp2e1 or Cyp4v3

6. MAR02145, EC 1.14.13.-
   24-oxo-1alpha,25-dihydroxyvitamin D3 + H+ + NADPH + O2 -> 24-oxo-1alpha,23,25-trihydroxyvitamin D3 + H2O + NADP+  (mitochondria)
   Genes: Coq6 or Cyp2e1 or Cyp4v3
   Evidence: PMID 11012668
   MetaNetX MNXR103763

7. MAR08006
   (24R)-24,25-dihydroxycalciol + H+ + NADPH + O2 -> calcitetrol + H2O + NADP+  (mitochondria)

8. MAR02767, EC 3.4.24.16
   (24R)-24,25-dihydroxycalciol + H+ + NADH + O2 -> 23S,25,26-trihydroxyvitamin D3 + H2O + NAD+  (mitochondria)
   Genes: Cyp24a1
   Evidence: PMID 11012668
   MetaNetX MNXR103507

9. MAR02134, EC 1.14.13.-
   23S,25,26-trihydroxyvitamin D3 + O2 -> 25-hydroxyvitamin D3-26,23-lactol + H2O2  (mitochondria)
   Genes: Coq6 or Cyp2e1 or Cyp4v3
   Evidence: PMID 11012668
   MetaNetX MNXR103508

10. MAR02136, EC 1.14.13.-
   25-hydroxyvitamin D3-26,23-lactol + O2 -> 25-hydroxyvitamin D3-26,23-lactone + H2O2  (mitochondria)
   Genes: Coq6 or Cyp2e1 or Cyp4v3
   Evidence: PMID 11012668
   MetaNetX MNXR103509

11. calcidiol,adrenodoxin:oxygen oxidoreductase (1-hydroxylating) (MAR08008)
   calcidiol + H+ + NADPH + O2 -> calcitriol + H2O + NADP+  (mitochondria)
   Genes: Cubn and Cyp27b1 and Gc and Lrp2
   Rhea 20573; KEGG R03610; MetaNetX MNXR94738

12. MAR02132, EC 1.14.13.-
   23s,25-dihydroxyvitamin D3 + H+ + NADH + O2 -> 23S,25,26-trihydroxyvitamin D3 + H2O + NAD+  (mitochondria)
   Genes: Coq6 or Cyp2e1 or Cyp4v3
   Evidence: PMID 11012668
   MetaNetX MNXR103507

13. MAR07996, EC 1.14.13.15
   H+ + NADPH + O2 + vitamin D2 -> 25-hydroxyvitamin D2 + H2O + NADP+  (mitochondria)
   Genes: Cyp27a1
   MetaNetX MNXR105200

14. MAR07999, EC 1.14.13.126
   25-hydroxyvitamin D2 + H+ + NADPH + O2 -> 24R,25-dihyoxyvitamin D2 + H2O + NADP+  (mitochondria)
   Genes: Cyp24a1

15. MAR08003
   24R,25-dihyoxyvitamin D2 + H+ + NADPH + O2 -> 1-alpha,24R,25-trihydroxyvitamin D2 + H2O + NADP+  (mitochondria)

16. MAR08004
   25-hydroxyvitamin D2 + H+ + NADPH + O2 -> 1-alpha,25-dihydroxyvitamin D2 + H2O + NADP+  (mitochondria)
   Genes: Cubn and Cyp27b1 and Gc and Lrp2
   MetaNetX MNXR94740

17. MAR08005
   1-alpha,25-dihydroxyvitamin D2 + H+ + NADPH + O2 -> 1-alpha,24R,25-trihydroxyvitamin D2 + H2O + NADP+  (mitochondria)

18. MAR08012
   lumisterol 3 <-> previtamin D3  (cytosol)
   MetaNetX MNXR101241

19. MAR08011
   previtamin D3 <-> provitamin D3  (cytosol)
   MetaNetX MNXR103353

20. MAR02114
   provitamin D3 -> vitamin D3  (cytosol)
   Rhea 36411; KEGG R03311; MetaNetX MNXR125322

21. calciol,NADPH-hemoprotein reductase:oxygen oxidoreductase (25-hydroxylating) (MAR02115), EC 1.14.13.159
   H+ + NADPH + O2 + vitamin D3 -> calcidiol + H2O + NADP+  (cytosol)
   Genes: Cyp2r1
   Evidence: PMID 15465040, 7937829
   Rhea 32903; KEGG R03611; MetaNetX MNXR96979

22. calcidiol,adrenodoxin:oxygen oxidoreductase (1-hydroxylating) (MAR02118), EC 1.14.13.13
   calcidiol + H+ + NADPH + O2 -> calcitriol + H2O + NADP+  (cytosol)
   Genes: Cubn and Cyp27b1 and Gc and Lrp2
   Evidence: PMID 11856765, 12855575
   Rhea 20573; KEGG R03610; MetaNetX MNXR124828

23. MAR02129, EC 1.14.13.-
   calcidiol + H+ + NADPH + O2 -> 23s,25-dihydroxyvitamin D3 + H2O + NADP+  (cytosol)
   Genes: Coq6 or Cyp2e1 or Cyp4v3
   Evidence: PMID 11012668
   MetaNetX MNXR103505

24. MAR02131, EC 1.14.13.-
   23s,25-dihydroxyvitamin D3 + H+ + NADH + O2 -> 23S,25,26-trihydroxyvitamin D3 + H2O + NAD+  (cytosol)
   Genes: Coq6 or Cyp2e1 or Cyp4v3
   Evidence: PMID 11012668
   MetaNetX MNXR103506

25. MAR02133, EC 1.14.13.-
   23S,25,26-trihydroxyvitamin D3 + O2 -> 25-hydroxyvitamin D3-26,23-lactol + H2O2  (cytosol)
   Genes: Coq6 or Cyp2e1 or Cyp4v3
   Evidence: PMID 11012668
   MetaNetX MNXR103508

26. MAR02135, EC 1.14.13.-
   25-hydroxyvitamin D3-26,23-lactol + O2 -> 25-hydroxyvitamin D3-26,23-lactone + H2O2  (cytosol)
   Genes: Coq6 or Cyp2e1 or Cyp4v3
   Evidence: PMID 11012668
   MetaNetX MNXR103509

27. MAR02137, EC 1.14.13.126
   calcidiol + H+ + NADPH + O2 -> (24R)-24,25-dihydroxycalciol + H2O + NADP+  (cytosol)
   Genes: Cyp24a1
   Evidence: PMID 12466393, 12485911
   MetaNetX MNXR94736

28. MAR02139, EC 1.14.13.126
   (24R)-24,25-dihydroxycalciol + H+ + NADH + O2 -> calcitetrol + H2O + NAD+  (cytosol)
   Genes: Cyp24a1

29. MAR02142, EC 1.14.13.-
   calcitetrol + H+ + NADPH + O2 -> 24-oxo-1alpha,25-dihydroxyvitamin D3 + 2 H2O + NADP+  (cytosol)
   Genes: Coq6 or Cyp2e1 or Cyp4v3

30. MAR02144, EC 1.14.13.-
   24-oxo-1alpha,25-dihydroxyvitamin D3 + H+ + NADPH + O2 -> 24-oxo-1alpha,23,25-trihydroxyvitamin D3 + H2O + NADP+  (cytosol)
   Genes: Coq6 or Cyp2e1 or Cyp4v3
   Evidence: PMID 11012668
   MetaNetX MNXR103763

31. MAR08014
   previtamin D3 <-> vitamin D3  (cytosol)
   MetaNetX MNXR105197

32. MAR08013
   previtamin D3 <-> tachysterol 3  (cytosol)
   MetaNetX MNXR104953

33. MAR03435, EC 2.3.1.16
   NADPH + O2 + 24,25,26,27-Tetranor-23-Oxo-Hydroxyvitamin D3 -> calcitroic acid + H2O + NADP+  (cytosol)
   Evidence: PMID 11012668
   MetaNetX MNXR103805

34. MAR03436
   NADPH + O2 + 24,25,26,27-Tetranor-23-Oxo-Hydroxyvitamin D3 -> calcitroic acid + H2O + NADP+  (mitochondria)
   Genes: Cyp24a1
   Evidence: PMID 11012668
   MetaNetX MNXR103805